AGORA2 Clostridium sp MSTE9: Terpenoid backbone biosynthesis
Organism: Clostridium sp MSTE9
9 reactions and 7 genes.

- Glyceraldehyde 3-phosphate + proton + Pyruvate -> Carbon dioxide + 1-deoxy-D-xylulose 5-phosphate in the cytosol. 1-deoxy-D-xylulose 5-phosphate synthase (EC 4.1.3.37), encoded by HMPREF1141_RS10705.
- 1-deoxy-D-xylulose 5-phosphate + proton + Nicotinamide adenine dinucleotide phosphate - reduced <-> 2-C-methyl-D-erythritol 4-phosphate + Nicotinamide adenine dinucleotide phosphate in the cytosol. 1-deoxy-D-xylulose reductoisomerase, reversible (EC 1.1.1.267), encoded by HMPREF1141_RS00810.
- 2-C-methyl-D-erythritol 4-phosphate + CTP + proton -> 4-(cytidine 5-diphospho)-2-C-methyl-D-erythritol + Diphosphate in the cytosol. 2-C-methyl-D-erythritol 4-phosphate cytidylyltransferase (EC 2.7.7.60), encoded by HMPREF1141_RS05920 or HMPREF1141_RS15455.
- 4-(cytidine 5-diphospho)-2-C-methyl-D-erythritol + ATP -> 2-phospho-4-(cytidine 5-diphospho)-2-C-methyl-D-erythritol + ADP + proton in the cytosol. 4-(cytidine 5-diphospho)-2-C-methyl-D-erythritol kinase (EC 2.7.1.148), encoded by HMPREF1141_RS08960.
- 2-phospho-4-(cytidine 5-diphospho)-2-C-methyl-D-erythritol -> 2-C-methyl-D-erythritol 2,4-cyclodiphosphate + CMP in the cytosol. 2-C-methyl-D-erythritol 2,4-cyclodiphosphate synthase (EC 4.6.1.12), encoded by HMPREF1141_RS15460.
- 2-C-methyl-D-erythritol 2,4-cyclodiphosphate + Nicotinamide adenine dinucleotide - reduced -> 1-hydroxy-2-methyl-2-(E)-butenyl 4-diphosphate + Water + Nicotinamide adenine dinucleotide in the cytosol. 2C-methyl-D-erythritol 2,4 cyclodiphosphate dehydratase (EC 1.17.7.1), encoded by HMPREF1141_RS01920.
- 1-hydroxy-2-methyl-2-(E)-butenyl 4-diphosphate + proton + Nicotinamide adenine dinucleotide - reduced -> Dimethylallyl diphosphate + Water + Nicotinamide adenine dinucleotide in the cytosol. 1-hydroxy-2-methyl-2-(E)-butenyl 4-diphosphate reductase (dmpp) (EC 1.17.1.2), no gene assigned.
- Farnesyl diphosphate + 4 Isopentenyl diphosphate -> all-trans-Heptaprenyl diphosphate + 4 Diphosphate in the cytosol. prenyl transferase (EC 2.5.1.30), no gene assigned.
- all-trans-Heptaprenyl diphosphate + Isopentenyl diphosphate -> all-trans-Octaprenyl diphosphate + Diphosphate in the cytosol. all-trans-Heptaprenyltransferase (EC 2.5.1.90), no gene assigned.

Genes: HMPREF1141_RS08960, HMPREF1141_RS00810, HMPREF1141_RS10705, HMPREF1141_RS01920, HMPREF1141_RS15460, HMPREF1141_RS05920, HMPREF1141_RS15455